Glutamate metabolism in Pseudomonas aeruginosa UCBPP-PA14
Subsystem of Pseudomonas aeruginosa UCBPP-PA14 ABTGC (ccomee/python-file), a genome-scale metabolic model of Pseudomonas aeruginosa UCBPP-PA14. It holds 5 reactions and 6 genes.

1. Glutamate synthase (NADPH) (rxn00085), EC 1.4.1.13, 1.4.1.14
   NADP + 2 L-Glutamate ⇌ NADPH + 2-Oxoglutarate + L-Glutamine + H+  (cytosol)
   Genes: gltB and gltD

2. Aspartate transaminase (rxn00260), EC 2.6.1.1
   2-Oxoglutarate + L-Aspartate ⇌ L-Glutamate + Oxaloacetate  (cytosol)
   Genes: aspC

3. Glutamyl-tRNA synthetase (rxn06937), EC 6.1.1.17, 6.1.1.24
   ATP + L-Glutamate + tRNA-Glu → PPi + AMP + L-Glutamyl-tRNA-Glu  (cytosol)
   Genes: gltx
   Note: *JAB 02/19/14 - removed PA4724 as PA3134 is annotated and essential, PA4724 is low similarity (2e-26) and may have slightly different function

4. Glutamine phosphoribosyldiphosphate amidotransferase (rxn00790), EC 2.4.2.14
   H2O + L-Glutamine + PRPP → PPi + L-Glutamate + 5-Phosphoribosylamine + H+  (cytosol)
   Genes: purF
   Note: *JAB 01/31/14 - swapped direction chemical reaction was written, functionality stays same as in SEED

5. Glutamine-fructose-6-phosphate transaminase (rxn00555), EC 2.6.1.16
   L-Glutamine + D-fructose-6-phosphate → L-Glutamate + D-Glucosamine phosphate  (cytosol)
   Genes: glmS